Pathway: Quorum sensing - Enterobacteriaceae bacterium bta3-1
KEGG pathway ebb02024
Organism: Enterobacteriaceae bacterium bta3-1 (Prokaryotes > Bacteria > Enterobacteria > unclassified Enterobacteriaceae)
Projected from a reference pathway through KEGG orthologs, so not all of it need apply to this organism.
Class: Cellular Processes > Cellular community - prokaryotes

Quorum sensing (QS) is a regulatory system that allows bacteria to share information about cell density and adjust gene expression accordingly. All QS bacteria produce and release chemical signal molecules called autoinducers (AIs) that increase in concentration as a function of cell density. The most commonly studied AIs belong to one of the following three categories: acylated homoserine lactones, also referred to as AI-1, used by Gram-negative bacteria; peptide signals, used by Gram-positive bacteria; and AI-2, used by both Gram-negative and Gram-positive bacteria. QS can be divided into at least 4 steps: production of AIs by the bacterial cell; release of AIs, either actively or passively, into the surrounding environment; recognition of AIs by specific receptors; and leading to changes in gene regulation once they exceed a threshold concentration. The processes controlled by QS include virulence, competence, conjugation, antibiotic production, motility, sporulation, and biofilm formation.

[Interactions and regulation (reference wiring, genes placed by orthology)]
  qseC activates qseB, kdpE and yfhA by phosphorylation.
  qseB induces expression of fihD and fihC.
  yfhK activates yfhA by phosphorylation.
  luxS is linked to R-THMF (relation type not given).
  F652_758 [expI] is linked to yspR via N-(3-Oxohexanoyl)-L-homoserine lactone/N-(3-Oxooctanoyl)homoserine lactone.
  yspR induces expression of F652_758 [expI] and yspR.
  yspR represses expression of yspR.
  F652_3064 [crp] induces expression of F652_3721 [zur].

[Genes]
  luxS (F652_4251): S-ribosylhomocysteine lyase/Autoinducer-2 production protein LuxS [K07173; EC 4.4.1.21]
  F652_3866: RNA-binding protein Hfq [K03666]
  F652_1483: Anthranilate synthase, aminase component [K01657; EC 4.1.3.27]
  F652_1484: Anthranilate synthase, amidotransferase component [K01658; EC 4.1.3.27]
  F652_4264: 2-keto-3-deoxy-D-arabino-heptulosonate-7-phosphate synthase I alpha [K01626; EC 2.5.1.54]
  F652_407: 2-keto-3-deoxy-D-arabino-heptulosonate-7-phosphate synthase I alpha [K01626; EC 2.5.1.54]
  F652_1218: 2-keto-3-deoxy-D-arabino-heptulosonate-7-phosphate synthase I alpha [K01626; EC 2.5.1.54]
  qseC (F652_3976): Sensory histidine kinase QseC [K07645; EC 2.7.13.3]
  qseB (F652_3977): Two-component system response regulator QseB [K07666]
  yfhK (F652_2438): Putative sensor-like histidine kinase YfhK [K07711; EC 2.7.13.3]
  yfhA (F652_2436): Putative sensory histidine kinase YfhA [K07715]
  fihD (F652_852): Flagellar transcriptional activator FlhD [K02403]
  fihC (F652_853): Flagellar transcriptional activator FlhC [K02402]
  kdpE (F652_362): DNA-binding response regulator KdpE [K07667]
  F652_2878: Putative amino acid transporter [K20265]
  potD (F652_9): ABC transporter, periplasmic spermidine putrescine-binding protein PotD [K02055]
  potC (F652_12): Spermidine Putrescine ABC transporter permease component potC [K02053]
  potB (F652_11): Spermidine Putrescine ABC transporter permease component PotB [K02054]
  potA (F652_10): Putrescine transport ATP-binding protein PotA [K02052]
  livK (F652_3315): High-affinity leucine-specific transport system, periplasmic binding protein LivK [K01999]
  livH (F652_3313): High-affinity branched-chain amino acid transport system permease protein LivH [K01997]
  livM (F652_3312): Branched-chain amino acid transport system permease protein LivM [K01998]
  livG (F652_3311): Branched-chain amino acid transport ATP-binding protein LivG [K01995]
  livF (F652_3310): Branched-chain amino acid transport ATP-binding protein LivF [K01996]
  F652_758: N-3-oxooctanoyl-L-homoserine lactone synthase, N-3-oxohexanoyl-L-homoserine lactone synthase [K22956; EC 2.3.1.184]
  yspR (F652_759): Quorum-sensing transcriptional activator YspR [K19734]
  yspR (F652_2388): Quorum-sensing transcriptional activator YspR [K19734]
  F652_1049: Long-chain-fatty-acid--CoA ligase [K01897; EC 6.2.1.3]
  F652_2590: Long-chain-fatty-acid--CoA ligase [K01897; EC 6.2.1.3]
  F652_3064: Cyclic AMP receptor protein [K10914]
  F652_3721: Zinc uptake regulation protein ZUR [K09823]
  F652_1629: GTP cyclohydrolase II [K01497; EC 3.5.4.25]
  F652_2313: Diaminohydroxyphosphoribosylaminopyrimidine deaminase/5-amino-6-(5-phosphoribosylamino)uracil reductase [K11752; EC 3.5.4.26, 1.1.1.193]
  F652_2152: Putative inner membrane protein [K09936]
  F652_3453: hypothetical protein [K09936]
  F652_3454: hypothetical protein [K09936]
  mppA (F652_1507): Periplasmic Murein Peptide-Binding Protein MppA [K15580]
  oppA (F652_1551): Oligopeptide ABC transporter, periplasmic oligopeptide-binding protein OppA [K15580]
  F652_2881: Oligopeptide ABC transporter, periplasmic oligopeptide-binding protein OppA [K15580]
  oppB (F652_1550): Oligopeptide transport system permease protein OppB [K15581]
  oppC (F652_1549): Oligopeptide transport system permease protein OppC [K15582]
  oppD (F652_1548): Oligopeptide transport ATP-binding protein OppD [K15583]
  oppF (F652_1547): Oligopeptide transport ATP-binding protein OppF [K10823]
  nikA2 (F652_1181): Nickel ABC transporter, periplasmic nickel-binding protein nikA2 [K02035]
  Dipeptide-binding ABC transporter (F652_1841): Putative hemin-binding lipoprotein [K02035]
  oppA (F652_1897): Oligopeptide ABC transporter, periplasmic oligopeptide-binding protein OppA [K02035]
  nikB2 (F652_1180): Nickel transport system permease protein nikB2 [K02033]
  dppB (F652_1842): Dipeptide transport system permease protein DppB; putative hemin permease [K02033]
  nikC2 (F652_1179): Nickel transport system permease protein nikC2 [K02034]
  dppC (F652_1843): Dipeptide transport system permease protein DppC [K02034]
  nikD2 (F652_1178): Nickel transport ATP-binding protein nikD2 [K02031]
  dppD (F652_1844): Dipeptide transport ATP-binding protein DppD [K02031]
  nikE2 (F652_1177): Nickel transport ATP-binding protein nikE2 [K02032]
  dppD (F652_1845): Dipeptide transport ATP-binding protein DppD [K02032]
  yidC (F652_3406): Inner membrane protein translocase component YidC, long form [K03217]
  secE (F652_3641): Preprotein translocase subunit SecE [K03073]
  secG (F652_3922): Preprotein translocase subunit SecG [K03075]
  F652_3016: Preprotein translocase secY subunit [K03076]
  yajC (F652_2317): Preprotein translocase subunit YajC [K03210]
  F652_2567: Protein export cytoplasm protein SecA ATPase RNA helicase [K03070; EC 7.4.2.8]
  ftsY (F652_3330): Signal recognition particle receptor protein FtsY (alpha subunit) [K03110]
  F652_3489: Protein export cytoplasm chaperone protein (SecB, maintains protein to be exported in unfolded state) [K03071]
  F652_4254: Signal resubunit Ffh [K03106; EC 3.6.5.4]

[Compounds on the reference map, across all species]
Oxygen; Orthophosphate; Sulfate; Succinate semialdehyde; 4-Aminobutanoate; L-Noradrenaline; L-Adrenaline; L-Fucose; N-Butyryl-L-homoserine lactone; N-(3-Oxooctanoyl)homoserine lactone; N-Heptanoylhomoserine lactone; N-(3-Hydroxy-7-cis-tetradecenoyl)homoserine lactone; 2-Heptyl-3-hydroxy-quinolone; AI-2; 3',5'-Cyclic diGMP; CAI-1; N-Acyl-L-homoserine lactone; cis-11-Methyl-2-dodecenoic acid; 2-Heptyl-4(1H)-quinolone; N-(4-Coumaroyl)-L-homoserine lactone; (4S)-4-Hydroxy-5-phosphooxypentane-2,3-dione; N-(3-Hydroxybutanoyl)-L-homoserine lactone; N-Hexanoyl-L-homoserine lactone; N-(3-Oxohexanoyl)-L-homoserine lactone; N-Octanoyl-L-homoserine lactone; N-3-Hydroxyoctanoyl-L-homoserine lactone; N-3-Oxo-dodecanoyl-L-homoserine lactone; cis-2-Dodecenoic acid; AIP-1; CSP; CSP; Blp; SHP2; SHP3; cCF10; iCF10; cAD1; iAD1; ComX pheromone; PhrA pentapeptide; PhrC pentapeptide; PhrE pentapeptide; PhrF pentapeptide; PhrG pentapeptide; PhrH pentapeptide; PhrK pentapeptide; NprX peptide; PapR peptide; AIP-2; AIP-3; AIP-4; AgrD peptide; AgrD1 peptide; GBAP; R-THMF

[Related pathways]
  Flagellar assembly
